Purine synthesis in Escherichia coli O26 H11 str CVM9942
Subsystem of AGORA2 Escherichia coli O26 H11 str CVM9942, a genome-scale metabolic model of Escherichia coli O26 H11 str CVM9942, version 2.01. It holds 13 reactions and 12 genes.

1. adenylsuccinate lyase (ADSL1r), EC 4.3.2.2
   N6-(1,2-Dicarboxyethyl)-AMP ⇌ AMP + Fumarate  (cytosol)
   Genes: BC14_RS21290
   Rhea 16856; KEGG R01083; MetaNetX MNXR95493

2. adenylosuccinate lyase (ADSL2r), EC 4.3.2.2
   (S)-2-[5-Amino-1-(5-phospho-D-ribosyl)imidazole-4-carboxamido]succinate ⇌ 5-Amino-1-(5-Phospho-D-ribosyl)imidazole-4-carboxamide + Fumarate  (cytosol)
   Genes: BC14_RS21290
   MetaNetX MNXR95494

3. Phosphoribosylaminoimidazolecarboxamide Formyltransferase (AICART), EC 2.1.2.3
   10-Formyltetrahydrofolate + 5-Amino-1-(5-Phospho-D-ribosyl)imidazole-4-carboxamide ⇌ 5-Formamido-1-(5-phospho-D-ribosyl)imidazole-4-carboxamide + 5,6,7,8-Tetrahydrofolate  (cytosol)
   Genes: 1165949.3.4509_12.peg
   Rhea 22195; KEGG R04560; MetaNetX MNXR95639

4. IMP Cyclohydrolase (IMPC), EC 2.1.2.3, 3.5.4.10
   Water + IMP ⇌ 5-Formamido-1-(5-phospho-D-ribosyl)imidazole-4-carboxamide  (cytosol)
   Genes: 1165949.3.4509_12.peg
   Rhea 18448; KEGG R01127; MetaNetX MNXR100783

5. Glutamine Phosphoribosyldiphosphate Amidotransferase (GLUPRT), EC 2.4.2.14
   L-glutamine + Water + 5-Phospho-alpha-D-ribose 1-diphosphate → L-glutamate + Diphosphate + 5-Phospho-beta-D-ribosylamine  (cytosol)
   Genes: 1165949.3.3594.peg
   Rhea 14908; KEGG R01072; MetaNetX MNXR100287

6. phosphoribosylglycinamide synthetase (PRAGS), EC 6.3.4.13
   ATP + Glycine + 5-Phospho-beta-D-ribosylamine → ADP + N1-(5-Phospho-D-ribosyl)glycinamide + proton + hydrogenphosphate  (cytosol)
   Genes: 1165949.3.4510.peg
   MetaNetX MNXR69784

7. phosphoribosylglycinamide formyltransferase, irreversible (GARFTi), EC 2.1.2.2
   10-Formyltetrahydrofolate + N1-(5-Phospho-D-ribosyl)glycinamide → N2-Formyl-N1-(5-phospho-D-ribosyl)glycinamide + proton + 5,6,7,8-Tetrahydrofolate  (cytosol)
   Genes: 1165949.3.12_3.peg or 1165949.3.5470_4.peg
   MetaNetX MNXR2551

8. Phosphoribosylformylglycinamidine Synthase (PRFGS), EC 6.3.5.3
   ATP + N2-Formyl-N1-(5-phospho-D-ribosyl)glycinamide + L-glutamine + Water → ADP + 2-(Formamido)-N1-(5-phospho-D-ribosyl)acetamidine + L-glutamate + proton + hydrogenphosphate  (cytosol)
   Genes: 1165949.3.851_5_6.peg or 1165949.3.851_5_6.peg
   MetaNetX MNXR103165

9. phosphoribosylaminoimidazole synthase (PRAIS), EC 6.3.3.1
   ATP + 2-(Formamido)-N1-(5-phospho-D-ribosyl)acetamidine → ADP + 5-amino-1-(5-phospho-D-ribosyl)imidazole + 2 proton + hydrogenphosphate  (cytosol)
   Genes: 1165949.3.13_8.peg
   MetaNetX MNXR103157

10. Phosphoribosylaminoimidazole carboxylase (AIRC4), EC 4.1.1.21
   5-amino-1-(5-phospho-D-ribosyl)imidazole + ATP + Bicarbonate → 5-amino-1-(5-phospho-D-ribosyl)imidazole-4-carboxylate + ADP + proton + hydrogenphosphate  (cytosol)
   Genes: 1165949.3.3736_9.peg
   MetaNetX MNXR79878

11. phosphoribosylaminoimidazolesuccinocarboxamide synthase (PRASCSi), EC 6.3.2.6
   5-amino-1-(5-phospho-D-ribosyl)imidazole-4-carboxylate + L-aspartate + ATP → (S)-2-[5-Amino-1-(5-phospho-D-ribosyl)imidazole-4-carboxamido]succinate + ADP + proton + hydrogenphosphate  (cytosol)
   Genes: 1165949.3.38_10.peg
   MetaNetX MNXR103158

12. GAR transformylase-T (GART), EC 2.1.2.-
   ATP + Formate + N1-(5-Phospho-D-ribosyl)glycinamide → ADP + N2-Formyl-N1-(5-phospho-D-ribosyl)glycinamide + proton + hydrogenphosphate  (cytosol)
   Genes: BC14_RS29370
   MetaNetX MNXR2552

13. Insosine Kinase (INSK), EC 2.7.1.73
   ATP + Inosine → ADP + proton + IMP  (cytosol)
   Genes: BC14_RS09035
   Rhea 21143; KEGG R01131; MetaNetX MNXR100845